# Biosynthesis of nucleotide sugars - Fusobacterium periodonticum
KEGG pathway fpei01250
Organism: Fusobacterium periodonticum (Prokaryotes > Bacteria > Fusobacteriota > Fusobacterium)
Derived from the reference map by orthology, which does not show that the pathway is active here.
Class: Pathway map

UDP-MurNAc biosynthesis, Fru-6P => UDP-MurNAc (module M00995, complete in this genome):
Step 1: D-Fructose 6-phosphate => D-Glucosamine 6-phosphate. L-Glutamine + D-Fructose 6-phosphate <=> L-Glutamate + D-Glucosamine 6-phosphate (R00768, EC 2.6.1.16). Catalysed by glutamine---fructose-6-phosphate transaminase (isomerizing): glmS (C4N17_12135).
Step 2: D-Glucosamine 6-phosphate => alpha-D-Glucosamine 1-phosphate. alpha-D-Glucosamine 1-phosphate <=> D-Glucosamine 6-phosphate (R02060, EC 5.4.2.10). Catalysed by phosphoglucosamine mutase: C4N17_01300.
Step 3: alpha-D-Glucosamine 1-phosphate => N-Acetyl-alpha-D-glucosamine 1-phosphate. Acetyl-CoA + alpha-D-Glucosamine 1-phosphate <=> CoA + N-Acetyl-alpha-D-glucosamine 1-phosphate (R05332, EC 2.3.1.157). Catalysed by bifunctional UDP-N-acetylglucosamine pyrophosphorylase / glucosamine-1-phosphate N-acetyltransferase: glmU (C4N17_11295).
Step 4: N-Acetyl-alpha-D-glucosamine 1-phosphate => UDP-N-acetyl-alpha-D-glucosamine. UTP + N-Acetyl-alpha-D-glucosamine 1-phosphate <=> Diphosphate + UDP-N-acetyl-alpha-D-glucosamine (R00416, EC 2.7.7.23). Catalysed by bifunctional UDP-N-acetylglucosamine pyrophosphorylase / glucosamine-1-phosphate N-acetyltransferase: glmU.
Step 5: UDP-N-acetyl-alpha-D-glucosamine => UDP-N-acetyl-3-(1-carboxyvinyl)-D-glucosamine. Phosphoenolpyruvate + UDP-N-acetyl-alpha-D-glucosamine <=> UDP-N-acetyl-3-(1-carboxyvinyl)-D-glucosamine + Orthophosphate (R00660, EC 2.5.1.7). Catalysed by UDP-N-acetylglucosamine 1-carboxyvinyltransferase: murA (C4N17_00280).
Step 6: UDP-N-acetyl-3-(1-carboxyvinyl)-D-glucosamine => UDP-N-acetylmuramate. UDP-N-acetylmuramate + NAD+ <=> UDP-N-acetyl-3-(1-carboxyvinyl)-D-glucosamine + NADH + H+ (R03191, EC 1.3.1.98). Catalysed by UDP-N-acetylmuramate dehydrogenase: C4N17_11825. Alternatively: UDP-N-acetylmuramate + NADP+ <=> UDP-N-acetyl-3-(1-carboxyvinyl)-D-glucosamine + NADPH + H+ (R03192, EC 1.3.1.98). Catalysed by UDP-N-acetylmuramate dehydrogenase: C4N17_11825.

CMP-KDO biosynthesis, ribulose-5P => CMP-KDO (module M00063, complete in this genome):
Step 1: D-Ribulose 5-phosphate => D-Arabinose 5-phosphate. D-Arabinose 5-phosphate <=> D-Ribulose 5-phosphate (R01530, EC 5.3.1.13). Catalysed by arabinose-5-phosphate isomerase: C4N17_05165.
Step 2: D-Arabinose 5-phosphate => 3-Deoxy-D-manno-octulosonate 8-phosphate. 3-Deoxy-D-manno-octulosonate 8-phosphate + Orthophosphate <=> Phosphoenolpyruvate + D-Arabinose 5-phosphate + H2O (R03254, EC 2.5.1.55). Catalysed by 2-dehydro-3-deoxyphosphooctonate aldolase (KDO 8-P synthase): C4N17_06830.
Step 3: 3-Deoxy-D-manno-octulosonate 8-phosphate => 3-Deoxy-D-manno-octulosonate. 3-Deoxy-D-manno-octulosonate 8-phosphate + H2O <=> 3-Deoxy-D-manno-octulosonate + Orthophosphate (R03350, EC 3.1.3.45). Catalysed by 3-deoxy-D-manno-octulosonate 8-phosphate phosphatase (KDO 8-P phosphatase): C4N17_02925.
Step 4: 3-Deoxy-D-manno-octulosonate => CMP-3-deoxy-D-manno-octulosonate. CTP + 3-Deoxy-D-manno-octulosonate <=> Diphosphate + CMP-3-deoxy-D-manno-octulosonate (R03351, EC 2.7.7.38). Catalysed by 3-deoxy-manno-octulosonate cytidylyltransferase (CMP-KDO synthetase): kdsB (C4N17_07640).

UDP-L-FucNAc biosynthesis, UDP-GlcNAc => UDP-L-FucNAc (module M00923, complete in this genome):
Step 1: UDP-N-acetyl-alpha-D-glucosamine => UDP-2-acetamido-2,6-dideoxy-beta-L-arabino-hexos-4-ulose. UDP-N-acetyl-alpha-D-glucosamine <=> UDP-2-acetamido-2,6-dideoxy-beta-L-arabino-hexos-4-ulose + H2O (R09697, EC 4.2.1.115). Catalysed by UDP-N-acetylglucosamine 4,6-dehydratase: C4N17_00390.
Step 2: UDP-2-acetamido-2,6-dideoxy-beta-L-arabino-hexos-4-ulose <=> UDP-2-acetamido-2,6-dideoxy-beta-L-lyxo-4-hexulose (R12553, EC 1.1.1.367). Catalysed by UDP-2-acetamido-2,6-beta-L-arabino-hexul-4-ose reductase: C4N17_00395.
Step 3: UDP-2-acetamido-2,6-dideoxy-beta-L-lyxo-4-hexulose => UDP-2-acetamido-2,6-dideoxy-beta-L-talose. UDP-2-acetamido-2,6-dideoxy-beta-L-lyxo-4-hexulose + NADPH + H+ <=> UDP-2-acetamido-2,6-dideoxy-beta-L-talose + NADP+ (R12552, EC 1.1.1.367). Catalysed by UDP-2-acetamido-2,6-beta-L-arabino-hexul-4-ose reductase: C4N17_00395.
Step 4: UDP-2-acetamido-2,6-dideoxy-beta-L-talose <=> UDP-N-acetyl-beta-L-fucosamine (R10676, EC 5.1.3.28). Catalysed by UDP-N-acetyl-L-fucosamine synthase: C4N17_00400.

UDP-Glc biosynthesis, Glc => UDP-Glc (module M00549, complete in this genome):
Step 1: alpha-D-Glucose => alpha-D-Glucose 6-phosphate. ATP + alpha-D-Glucose <=> ADP + alpha-D-Glucose 6-phosphate (R01786, EC 2.7.1.2). Catalysed by glucokinase: C4N17_02575.
Step 2: alpha-D-Glucose 6-phosphate => D-Glucose 1-phosphate. D-Glucose 1-phosphate <=> alpha-D-Glucose 6-phosphate (R00959, EC 5.4.2.2). Catalysed by phosphoglucomutase: C4N17_05105.
Step 3: D-Glucose 1-phosphate => UDP-glucose. UTP + D-Glucose 1-phosphate <=> Diphosphate + UDP-glucose (R00289, EC 2.7.7.9). Catalysed by UTP--glucose-1-phosphate uridylyltransferase: galU (C4N17_03710).

UDP-Gal biosynthesis, Gal => UDP-Gal (module M00554, complete in this genome):
Step 1: alpha-D-Galactose => alpha-D-Galactose 1-phosphate. ATP + alpha-D-Galactose <=> ADP + alpha-D-Galactose 1-phosphate (R01092, EC 2.7.1.6). Catalysed by galactokinase: C4N17_08810.
Step 2: alpha-D-Galactose 1-phosphate => UDP-alpha-D-galactose. UDP-glucose + alpha-D-Galactose 1-phosphate <=> D-Glucose 1-phosphate + UDP-alpha-D-galactose (R00955, EC 2.7.7.12). Catalysed by UDPglucose--hexose-1-phosphate uridylyltransferase: C4N17_08815.

UDP-GlcA/GalA biosynthesis, UDP-Glc => UDP-GlcA => UDP-GalA (module M00999, complete in this genome):
Step 1: UDP-glucose => UDP-glucuronate. UDP-glucose + H2O + 2 NAD+ <=> UDP-glucuronate + 2 NADH + 2 H+ (R00286, EC 1.1.1.22). Catalysed by UDPglucose 6-dehydrogenase: C4N17_06250.
Step 2: UDP-glucuronate <=> UDP-D-galacturonate (R01385, EC 5.1.3.6). Catalysed by UDP-glucuronate 4-epimerase: C4N17_06245.

ADP-LDmanHep biosynthesis, sedoheptulose-7P => ADP-LDmanHep (module M00064, partly present):
Step 1: Sedoheptulose 7-phosphate <=> D-glycero-beta-D-manno-Heptose 7-phosphate (R05645, EC 5.3.1.28). Catalysed by D-sedoheptulose 7-phosphate isomerase: gmhA (C4N17_12245).
Step 2: D-glycero-beta-D-manno-Heptose 7-phosphate => D-glycero-beta-D-manno-Heptose 1,7-bisphosphate. ATP + D-glycero-beta-D-manno-Heptose 7-phosphate <=> ADP + D-glycero-beta-D-manno-Heptose 1,7-bisphosphate (R05646, EC 2.7.1.167). Catalysed by D-glycero-beta-D-manno-heptose-7-phosphate kinase: rfaE1 (C4N17_00420), rfaE1 (C4N17_09810).
Step 3: D-glycero-beta-D-manno-Heptose 1,7-bisphosphate => D-glycero-beta-D-manno-Heptose 1-phosphate. Reaction R05647. No gene is listed for this step.
Step 4: D-glycero-beta-D-manno-Heptose 1-phosphate => ADP-D-glycero-beta-D-manno-heptose. ATP + D-glycero-beta-D-manno-Heptose 1-phosphate <=> Diphosphate + ADP-D-glycero-beta-D-manno-heptose (R05644, EC 2.7.7.70). Catalysed by D-glycero-beta-D-manno-heptose 1-phosphate adenylyltransferase: rfaE2 (C4N17_05235).
Step 5: ADP-D-glycero-beta-D-manno-heptose <=> ADP-L-glycero-beta-D-manno-heptose (R05176, EC 5.1.3.20). Catalysed by ADP-L-glycero-D-manno-heptose 6-epimerase: rfaD (C4N17_00325).

dTDP-L-Rha biosynthesis, Glc-1P => dTDP-L-Rha (module M00793, partly present):
Step 1: D-Glucose 1-phosphate => dTDP-glucose. Reaction R02328. No gene is listed for this step.
Step 2: dTDP-glucose => dTDP-4-oxo-6-deoxy-D-glucose. dTDP-glucose <=> dTDP-4-oxo-6-deoxy-D-glucose + H2O (R06513, EC 4.2.1.46). Catalysed by dTDP-glucose 4,6-dehydratase: C4N17_00450.
Step 3: dTDP-4-oxo-6-deoxy-D-glucose <=> dTDP-4-dehydro-beta-L-rhamnose (R06514, EC 5.1.3.13). Catalysed by dTDP-4-dehydrorhamnose 3,5-epimerase: rfbC (C4N17_00335).
Step 4: dTDP-4-dehydro-beta-L-rhamnose => dTDP-L-rhamnose. dTDP-L-rhamnose + NADP+ <=> dTDP-4-dehydro-beta-L-rhamnose + NADPH + H+ (R02777, EC 1.1.1.133). Catalysed by dTDP-4-dehydrorhamnose reductase: rfbD (C4N17_00340).

Further reactions:
- GDP-4-dehydro-6-deoxy-D-mannose => GDP-4-amino-4,6-dideoxy-alpha-D-mannose. GDP-4-amino-4,6-dideoxy-alpha-D-mannose + 2-Oxoglutarate <=> GDP-4-dehydro-6-deoxy-D-mannose + L-Glutamate (R10460, EC 2.6.1.102). Catalysed by perosamine synthetase: C4N17_00355.
- Sedoheptulose 7-phosphate <=> D-glycero-alpha-D-manno-Heptose 7-phosphate (R09769, EC 5.3.1.28). Catalysed by D-sedoheptulose 7-phosphate isomerase: gmhA.
- UDP-glucose <=> UDP-alpha-D-galactose (R00291, EC 5.1.3.2). Catalysed by UDP-glucose 4-epimerase: galE (C4N17_08820).
- D-Glucose 1-phosphate => ADP-glucose. ATP + D-Glucose 1-phosphate <=> Diphosphate + ADP-glucose (R00948, EC 2.7.7.27). Catalysed by glucose-1-phosphate adenylyltransferase: C4N17_02835, glgD (C4N17_02840).
- alpha-D-Glucose 6-phosphate <=> D-Fructose 6-phosphate (R13199, EC 5.3.1.9). Catalysed by glucose-6-phosphate isomerase: C4N17_10825.

Modules complete in this genome:
- CMP-KDO biosynthesis, ribulose-5P => CMP-KDO (M00063)
- UDP-Glc biosynthesis, Glc => UDP-Glc (M00549)
- UDP-Gal biosynthesis, Gal => UDP-Gal (M00554)
- UDP-L-FucNAc biosynthesis, UDP-GlcNAc => UDP-L-FucNAc (M00923)
- UDP-GlcNAc biosynthesis, prokaryotes, Fru-6P => UDP-GlcNAc (M00909)
- UDP-MurNAc biosynthesis, Fru-6P => UDP-MurNAc (M00995)
- UDP-GlcA/GalA biosynthesis, UDP-Glc => UDP-GlcA => UDP-GalA (M00999)
